One subsystem of Generated from BioCyc Pathway/Genome Database (eriwitt/SBMLComp), a genome-scale metabolic model of an organism or community that the file does not name: 4 reactions and 4 genes.
The model file names no subsystems; reactions are grouped by the subsystem or pathway that their identifiers have in BiGG, VMH, KEGG or MetaCyc, so a group may be only a fragment of its pathway.

1. ATP:L-glutamate 5-phosphotransferase, EC 2.7.2.11
   L-glutamate + ATP -> gamma-L-glutamyl 5-phosphate + ADP  (CCO-CYTOSOL)
   Genes: (Sfum_0277) or (Sfum_3643)

2. L-Glutamate-5-semialdehyde:NADP+ 5-oxidoreductase (phosphorylationg), EC 1.2.1.41
   gamma-L-glutamyl 5-phosphate + NADPH + H+ -> L-glutamate-5-semialdehyde + phosphate + NADP+  (CCO-CYTOSOL)
   Genes: Sfum_3644

3. PYRROLINECARBREDUCT-RXN-PRO/NADP//L-DELTA1-PYRROLINE_5-CARBOXYLATE/NADPH/PROTON.56., EC 1.5.1.2
   (S)-1-pyrroline-5-carboxylate + NADPH + 2 H+ -> L-proline + NADP+  (CCO-CYTOSOL)
   Genes: Sfum_0197

4. PYRROLINECARBREDUCT-RXN-PRO/NAD//L-DELTA1-PYRROLINE_5-CARBOXYLATE/NADH/PROTON.54., EC 1.5.1.2
   (S)-1-pyrroline-5-carboxylate + NADH + 2 H+ -> L-proline + NAD+  (CCO-CYTOSOL)
   Genes: Sfum_0197

Subsystem: L-proline biosynthesis I